Arginine and proline metabolism in an organism or community that the file does not name
Subsystem of SRR9221952.asm1 (Gibbons-Lab/2021_microbiome_course_data), a genome-scale metabolic model of an organism or community that the file does not name. It holds 35 reactions and 25 genes.
The model file names no subsystems; reactions are grouped by the subsystem or pathway that their identifiers have in BiGG, VMH, KEGG or MetaCyc, so a group may be only a fragment of its pathway.

1. Acetylornithine deacetylase, EC 3.5.1.14, 3.5.1.16
   N2-Acetyl-L-ornithine + H2O → Acetate + Ornithine  (cytosol)
   Genes: k141_165_2 or k141_590_26

2. Ornithine Decarboxylase, EC 4.1.1.17
   H+ + Ornithine → CO2 + Putrescine  (cytosol)
   Genes: k141_1202_17 or k141_97_48

3. Putrescine acetyltransferase, EC 2.3.1.57
   Acetyl-CoA + Putrescine → N Acetylputrescine + CoA + H+  (cytosol)
   Genes: k141_106_29 or k141_962_95

4. N acetylputrescine oxygen oxireductase  deaminating, EC 1.4.3.4
   N Acetylputrescine + H2O + O2 → Hydrogen peroxide + N4 Acetylaminobutanal + Ammonium  (cytosol)

5. N4 AcetylaminobutanalNAD oxidoreductase, EC 1.2.1.3
   H2O + N4 Acetylaminobutanal + NAD+ → 4 Acetamidobutanoate + 2 H+ + NADH  (cytosol)
   Genes: k141_920_44

6. Putrescine Transaminase, EC 2.6.1.29, 2.6.1.82
   2-Oxoglutarate + Putrescine → 4-Aminobutanal + L-Glutamate  (cytosol)
   Genes: k141_164_16

7. Aminobutyraldehyde dehydrogenase, EC 1.2.1.-, 1.2.1.19, 1.2.1.3
   4-Aminobutanal + H2O + NAD+ → 4-Aminobutanoate + 2 H+ + NADH  (cytosol)
   Genes: k141_920_44

8. 4-aminobutyrate transaminase, EC 2.6.1.19
   4-Aminobutanoate + 2-Oxoglutarate → L-Glutamate + Succinic semialdehyde  (cytosol)
   Genes: k141_164_16 or k141_409_2

9. N-acetylglutamate synthase, EC 2.3.1.1
   Acetyl-CoA + L-Glutamate → N-Acetyl-L-glutamate + CoA + H+  (cytosol)
   Genes: k141_164_95 or k141_165_2

10. Acetylornithine transaminase, EC 2.6.1.11
   N2-Acetyl-L-ornithine + 2-Oxoglutarate ⇌ N-Acetyl-L-glutamate 5-semialdehyde + L-Glutamate  (cytosol)
   Genes: k141_164_16 or k141_409_2

11. Ornithine transaminase, EC 2.6.1.13
   2-Oxoglutarate + Ornithine ⇌ L-Glutamate 5-semialdehyde + L-Glutamate  (cytosol)
   Genes: k141_164_16

12. L-glutamate 5-semialdehyde dehydratase (spontaneous)
   L-Glutamate 5-semialdehyde → 1-Pyrroline-5-carboxylate + H2O + H+  (cytosol)
   Genes: none (spontaneous)

13. Pyrroline-5-carboxylate reductase, EC 1.5.1.2
   1-Pyrroline-5-carboxylate + 2 H+ + NADPH → NADP+ + L-Proline  (cytosol)
   Genes: k141_1097_34

14. Pyrroline-5-carboxylate reductase(nadh), EC 1.5.1.2, 1.5.99.8
   1-Pyrroline-5-carboxylate + 2 H+ + NADH → NAD+ + L-Proline  (cytosol)
   Genes: k141_1097_34

15. Glutamate 5-kinase, EC 2.7.2.11
   ATP + L-Glutamate → ADP + L-Glutamate 5-phosphate  (cytosol)

16. Glutamate-5-semialdehyde dehydrogenase, EC 1.2.1.41
   L-Glutamate 5-phosphate + H+ + NADPH → L-Glutamate 5-semialdehyde + NADP+ + Phosphate  (cytosol)

17. Succinate-semialdehyde dehydrogenase (NAD), EC 1.2.1.16, 1.2.1.24
   H2O + NAD+ + Succinic semialdehyde → 2 H+ + NADH + Succinate  (cytosol)
   Genes: k141_149_27 or k141_396_33 or k141_920_44

18. Succinate-semialdehyde dehydrogenase (NADP), EC 1.2.1.16, 1.2.1.79
   H2O + NADP+ + Succinic semialdehyde → 2 H+ + NADPH + Succinate  (cytosol)
   Genes: k141_396_33 or k141_920_44

19. Spermidine synthase, EC 2.5.1.16
   S-Adenosylmethioninamine + Putrescine → 5-Methylthioadenosine + H+ + Spermidine  (cytosol)
   Genes: k141_97_50

20. Methylthioadenosine nucleosidase, EC 3.2.2.16, 3.2.2.9
   5-Methylthioadenosine + H2O → 5-Methylthio-D-ribose + Adenine  (cytosol)
   Genes: k141_609_52

21. 5-methylthioribose kinase, EC 2.7.1.100
   5-Methylthio-D-ribose + ATP → 5-Methylthio-5-deoxy-D-ribose 1-phosphate + ADP + H+  (cytosol)

22. 5-methylthioribose-1-phosphate isomerase, EC 5.3.1.23
   5-Methylthio-5-deoxy-D-ribose 1-phosphate ⇌ 5-Methylthio-5-deoxy-D-ribulose 1-phosphate  (cytosol)

23. 5-Methylthio-5-deoxy-D-ribulose 1-phosphate dehydratase, EC 4.2.1.109
   5-Methylthio-5-deoxy-D-ribulose 1-phosphate → 2,3-diketo-5-methylthio-1-phosphopentane + H2O  (cytosol)

24. Adenosylmethionine decarboxylase, EC 4.1.1.50
   S-Adenosyl-L-methionine + H+ → S-Adenosylmethioninamine + CO2  (cytosol)
   Genes: k141_97_49

25. Aminopeptidase (pro-gly)
   H2O + L-Prolinylglycine → Glycine + L-Proline  (cytosol)
   Genes: k141_106_41 or k141_609_13

26. Carbamoyl-phosphate synthase (glutamine-hydrolysing), EC 6.3.5.5
   2 ATP + L-Glutamine + H2O + Bicarbonate → 2 ADP + Carbamoyl phosphate + L-Glutamate + 2 H+ + Phosphate  (cytosol)
   Genes: k141_1316_55 or k141_1316_57 or k141_1316_58 or (k141_1316_57 and k141_1316_58)

27. Argininosuccinate lyase, EC 4.3.2.1
   N(omega)-(L-Arginino)succinate ⇌ L-Arginine + Fumarate  (cytosol)

28. Arginine decarboxylase, EC 4.1.1.19
   L-Arginine + H+ → Agmatine + CO2  (cytosol)
   Genes: k141_97_48

29. Agmatinase, EC 3.5.3.11
   Agmatine + H2O → Putrescine + Urea  (cytosol)
   Genes: k141_97_51

30. L Arginine pyruvate transaminase, EC 2.6.1.84
   L-Arginine + Pyruvate ⇌ 2-Oxoarginine + L-Alanine  (cytosol)
   Genes: k141_164_79

31. L erythro 4 Hydroxyglutamate2 oxoglutarate aminotransferase, EC 2.6.1.23
   2-Oxoglutarate + L erythro 4 Hydroxyglutamate → 4 Hydroxy 2 oxoglutarate + L-Glutamate  (cytosol)
   Genes: k141_164_79 or k141_393_34 or k141_954_102

32. L hydroxyproline reductase  NAD, EC 1.5.1.12, 1.5.1.2
   L 1 Pyrroline 3 hydroxy 5 carboxylate + 2 H+ + NADH → Trans 4 Hydroxy L proline + NAD+  (cytosol)
   Genes: k141_1097_34

33. L hydroxyproline reductase  NADP, EC 1.5.1.12, 1.5.1.2
   L 1 Pyrroline 3 hydroxy 5 carboxylate + 2 H+ + NADPH ⇌ Trans 4 Hydroxy L proline + NADP+  (cytosol)
   Genes: k141_1097_34

34. Trans-4-Hydroxy-L-proline:NAD+ 5-oxidoreductase Arginine and proline metabolism EC:1.5.1.2, EC 1.5.1.12
   Trans 4 Hydroxy L proline + NAD+ ⇌ L 1 Pyrroline 3 hydroxy 5 carboxylate + 2 H+ + NADH  (cytosol)
   Genes: k141_1097_34

35. L-1-pyrroline-3-hydroxy-5-carboxylate dehydrogenase, EC 1.2.1.88, 1.5.1.12
   L 1 Pyrroline 3 hydroxy 5 carboxylate + 2 H2O + NAD+ → L erythro 4 Hydroxyglutamate + H+ + NADH  (cytosol)

Genes: k141_164_16, k141_409_2, k141_920_44, k141_164_95, k141_165_2, k141_590_26, k141_97_49, k141_97_51, k141_106_41, k141_609_13, k141_97_48, k141_164_79, k141_1316_55, k141_1316_57, k141_1316_58, k141_393_34, k141_954_102, k141_1097_34, k141_609_52, k141_1202_17, k141_106_29, k141_962_95, k141_97_50, k141_149_27, k141_396_33